Pathway: Butanoate metabolism - Marinobacter sp. MMG032
KEGG pathway mamm00650
Organism: Marinobacter sp. MMG032 (Prokaryotes > Bacteria > other Gammaproteobacteria > Marinobacter)
Derived from the reference map by orthology, which does not show that the pathway is active here.
Only part of this genome's gene assignments is listed here.
Class: Metabolism > Carbohydrate metabolism

[GABA (gamma-Aminobutyrate) shunt (module M00027, partly present)]
1) L-Glutamate => 4-Aminobutanoate. L-Glutamate <=> 4-Aminobutanoate + CO2 (R00261, EC 4.1.1.15). Catalysed by glutamate decarboxylase: panP (ABNF92_12405).
2) 4-Aminobutanoate <=> Succinate semialdehyde. 4-Aminobutanoate + 2-Oxoglutarate <=> Succinate semialdehyde + L-Glutamate (R01648, EC 2.6.1.19). Catalysed by 4-aminobutyrate aminotransferase / (S)-3-amino-2-methylpropionate transaminase / 5-aminovalerate transaminase: gabT (ABNF92_10840).
3) Succinate semialdehyde => Succinate. Reaction R00713 or R00714.

[Further reactions]
- Acetyl-CoA <=> Acetoacetyl-CoA. 2 Acetyl-CoA <=> CoA + Acetoacetyl-CoA (R00238, EC 2.3.1.9). Catalysed by acetyl-CoA C-acetyltransferase: ABNF92_01230.
- Acetoacetate <=> (R)-3-Hydroxybutanoate. (R)-3-Hydroxybutanoate + NAD+ <=> Acetoacetate + NADH + H+ (R01361, EC 1.1.1.30). Catalysed by 3-hydroxybutyrate dehydrogenase: ABNF92_01235.
- Acetoacetate => Acetoacetyl-CoA. ATP + Acetoacetate + CoA <=> AMP + Diphosphate + Acetoacetyl-CoA (R01357, EC 6.2.1.16). Catalysed by acetoacetyl-CoA synthetase: ABNF92_10405.
- Succinate <=> Fumarate. Quinone + Succinate <=> Hydroquinone + Fumarate (R02164, EC 1.3.5.1). Catalysed by succinate dehydrogenase flavoprotein subunit: sdhA (ABNF92_01795); succinate dehydrogenase cytochrome b subunit: sdhC (ABNF92_01805); succinate dehydrogenase membrane anchor subunit: sdhD (ABNF92_01800).
- Pyruvate => (S)-2-Acetolactate. (S)-2-Acetolactate + CO2 <=> 2 Pyruvate (R00226, EC 2.2.1.6). Catalysed by acetolactate synthase I/III small subunit: ilvN (ABNF92_06635).
- Pyruvate => Acetyl-CoA. 2 Reduced ferredoxin + Acetyl-CoA + CO2 + 2 H+ <=> 2 Oxidized ferredoxin + Pyruvate + CoA (R01196, EC 1.2.7.1). Catalysed by pyruvate-ferredoxin/flavodoxin oxidoreductase: nifJ (ABNF92_12170).
- Butanal => Butanoyl-CoA. Butanal + CoA + NAD+ <=> Butanoyl-CoA + NADH + H+ (R01172, EC 1.2.1.10). Catalysed by acetaldehyde dehydrogenase: ABNF92_03745.
- Crotonoyl-CoA <=> (S)-3-Hydroxybutanoyl-CoA. (S)-3-Hydroxybutanoyl-CoA <=> Crotonoyl-CoA + H2O (R03026, EC 4.2.1.17). Catalysed by 3-hydroxyacyl-CoA dehydrogenase / enoyl-CoA hydratase / 3-hydroxybutyryl-CoA epimerase: ABNF92_03275; 3-hydroxyacyl-CoA dehydrogenase / enoyl-CoA hydratase / 3-hydroxybutyryl-CoA epimerase / enoyl-CoA isomerase: fadB (ABNF92_01830).
- (S)-3-Hydroxybutanoyl-CoA <=> Acetoacetyl-CoA. (S)-3-Hydroxybutanoyl-CoA + NAD+ <=> Acetoacetyl-CoA + NADH + H+ (R01975, EC 1.1.1.35). Catalysed by 3-hydroxyacyl-CoA dehydrogenase / enoyl-CoA hydratase / 3-hydroxybutyryl-CoA epimerase: ABNF92_03275; 3-hydroxyacyl-CoA dehydrogenase / enoyl-CoA hydratase / 3-hydroxybutyryl-CoA epimerase / enoyl-CoA isomerase: fadB.
- (S)-3-Hydroxybutanoyl-CoA <=> Acetoacetyl-CoA. (S)-3-Hydroxybutanoyl-CoA + NADP+ <=> Acetoacetyl-CoA + NADPH + H+ (R01976, EC 1.1.1.157). Catalysed by 3-hydroxybutyryl-CoA dehydrogenase: paaH (ABNF92_15830).
- (S)-3-Hydroxybutanoyl-CoA <=> (R)-3-Hydroxybutanoyl-CoA (R03276, EC 5.1.2.3). Catalysed by 3-hydroxyacyl-CoA dehydrogenase / enoyl-CoA hydratase / 3-hydroxybutyryl-CoA epimerase: ABNF92_03275; 3-hydroxyacyl-CoA dehydrogenase / enoyl-CoA hydratase / 3-hydroxybutyryl-CoA epimerase / enoyl-CoA isomerase: fadB.
- (R)-3-Hydroxybutanoyl-CoA <=> Acetoacetyl-CoA. (R)-3-Hydroxybutanoyl-CoA + NADP+ <=> Acetoacetyl-CoA + NADPH + H+ (R01977, EC 1.1.1.36). Catalysed by acetoacetyl-CoA reductase: fabG (ABNF92_15160).
- Poly-beta-hydroxybutyrate <=> (R)-3-((R)-3-Hydroxybutanoyloxy)butanoate. Poly-beta-hydroxybutyrate + H2O <=> Poly[(R)-3-hydroxybutanoate]x + (R)-3-((R)-3-Hydroxybutanoyloxy)butanoate (R05118, EC 3.1.1.75). Catalysed by poly(3-hydroxybutyrate) depolymerase: phaZ (ABNF92_15165).
